# Cardiolipin Biosynthesis CL(16:1(9Z)/18:1(9Z)/16:0/14:0) (SMP0640869)

Organism: Rattus norvegicus
Category: Metabolite Pathway / Metabolic
Propagated by homology from SMP0210022

## Summary
Cardiolipin (CL) is an important component of the inner mitochondrial membrane where it constitutes about 20% of the total lipid composition. It is essential for the optimal function of numerous enzymes that are involved in mitochondrial energy metabolism (Wikipedia). Cardiolipin biosynthesis occurs mainly in the mitochondria, but there also exists an alternative synthesis route for CDP-diacylglycerol that takes place in the endoplasmic reticulum. This second route may supplement this pathway. All membrane-localized enzymes are coloured dark green in the image. First, dihydroxyacetone phosphate (or glycerone phosphate) from glycolysis is used by the cytosolic enzyme glycerol-3-phosphate dehydrogenase [NAD(+)] to synthesize sn-glycerol 3-phosphate. Second, the mitochondrial outer membrane enzyme glycerol-3-phosphate acyltransferase esterifies an acyl-group to the sn-1 position of sn-glycerol 3-phosphate to form 1-acyl-sn-glycerol 3-phosphate (lysophosphatidic acid or LPA). Third, the enzyme 1-acyl-sn-glycerol-3-phosphate acyltransferase converts LPA into phosphatidic acid (PA or 1,2-diacyl-sn-glycerol 3-phosphate) by esterifying an acyl-group to the sn-2 position of the glycerol backbone. PA is then transferred to the inner mitochondrial membrane to continue cardiolipin synthesis. Fourth, magnesium-dependent phosphatidate cytidylyltransferase catalyzes the conversion of PA into CDP-diacylglycerol. Fifth, CDP-diacylglycerol--glycerol-3-phosphate 3-phosphatidyltransferase synthesizes phosphatidylglycerophosphate (PGP). Sixth, phosphatidylglycerophosphatase and protein-tyrosine phosphatase dephosphorylates PGP to form phosphatidylglycerol (PG). Last, cardiolipin synthase catalyzes the synthesis of cardiolipin by transferring a phosphatidyl group from a second CDP-diacylglycerol to PG. It requires a divalent metal cation cofactor.

## References
PMID 15057822, PMID 22673903, PMID 15489334, PMID 15632090